# beta-Alanine metabolism - Picosynechococcus sp. PCC 73109
KEGG pathway syv00410
Organism: Picosynechococcus sp. PCC 73109 (Prokaryotes > Bacteria > Cyanobacteriota > Picosynechococcus)
Projected from a reference pathway through KEGG orthologs, so not all of it need apply to this organism.
Only part of this genome's gene assignments is listed here.
Class: Metabolism > Metabolism of other amino acids

Reactions:
- beta-Alanine => Pantothenate. ATP + (R)-Pantoate + beta-Alanine <=> AMP + Diphosphate + Pantothenate (R02473, EC 6.3.2.1). Catalysed by pantoate ligase / CMP/dCMP kinase: AWQ23_01865.
- L-Aspartate => beta-Alanine. L-Aspartate <=> beta-Alanine + CO2 (R00489, EC 4.1.1.11). Catalysed by aspartate 1-decarboxylase: AWQ23_12610.
